AGORA2 Bifidobacterium animalis lactis Bl 04 ATCC SD5219: Starch and sucrose metabolism
Organism: Bifidobacterium animalis lactis Bl 04 ATCC SD5219
18 reactions and 9 genes.

- cellobiose + H2O -> 2 D-glucose in the cytosol. 1,4-beta-D-Glucan glucohydrolase (EC 3.2.1.21), encoded by 580050.13.peg.152 or 580050.13.peg.45. MetaNetX MNXR6106.
- H2O + alpha-Methyl-D-glucoside <-> D-glucose + methanol in the cytosol. beta-glucosidase (methyl-alpha-D-glucoside) (EC 3.2.1.21), encoded by 580050.13.peg.152 or 580050.13.peg.45. MetaNetX MNXR94312.
- H2O + beta-Methylglucoside <-> D-glucose + methanol in the cytosol. beta-glucosidase (EC 3.2.1.21), encoded by 580050.13.peg.152 or 580050.13.peg.45. MetaNetX MNXR94313.
- Dextrin + 5 H2O -> 6 D-glucose in the cytosol. Maltodextrin glucosidase (dextrin) (EC 3.2.1.20), encoded by 580050.13.peg.1586. MetaNetX MNXR94314.
- Glycogen + H+ + phosphate <-> D-Glucose 1-phosphate + glycogen(n-1) in the cytosol. Glycogen phosphorylase (EC 2.4.1.1), encoded by 580050.13.peg.74.
- H2O + Isomaltose, Brachiose -> 2 D-glucose in the cytosol. Isomaltose 6-alpha-D-glucanohydrolase (EC 3.2.1.10), encoded by 580050.13.peg.1586. MetaNetX MNXR93734.
- Trehalose <-> Maltose in the cytosol. maltose trehalose isomerase (EC 5.4.99.16), encoded by 580050.13.peg.1564. MetaNetX MNXR3648.
- Maltose + maltotriose -> D-glucose + Maltotetraose in the cytosol. Amylomaltase (maltotriose) (EC 2.4.1.25), encoded by 580050.13.peg.385 or 580050.13.peg.1565. MetaNetX MNXR94163.
- Maltose + Maltotetraose -> D-glucose + maltopentaose in the cytosol. Amylomaltase (maltotetraose) (EC 2.4.1.25), encoded by 580050.13.peg.385 or 580050.13.peg.1565. MetaNetX MNXR94164.
- Maltose + maltopentaose -> D-glucose + Maltohexaose in the cytosol. Amylomaltase (maltopentaose) (EC 2.4.1.25), encoded by 580050.13.peg.385 or 580050.13.peg.1565. MetaNetX MNXR94165.
- Maltose + Maltohexaose -> D-glucose + maltoheptaose in the cytosol. Amylomaltase (maltohexaose) (EC 2.4.1.25), encoded by 580050.13.peg.385 or 580050.13.peg.1565. MetaNetX MNXR94166.
- H2O + maltoheptaose -> D-glucose + Maltohexaose in the cytosol. Maltodextrin glucosidase (maltoheptaose) (EC 3.2.1.1), encoded by 580050.13.peg.1586. MetaNetX MNXR94230.
- H2O + Maltohexaose -> D-glucose + maltopentaose in the cytosol. Maltodextrin glucosidase (maltohexaose) (EC 3.2.1.1), encoded by 580050.13.peg.1586. MetaNetX MNXR94229.
- H2O + maltopentaose -> D-glucose + Maltotetraose in the cytosol. Maltodextrin glucosidase (maltopentaose) (EC 3.2.1.1), encoded by 580050.13.peg.1586. MetaNetX MNXR93798.
- H2O + Maltotetraose -> D-glucose + maltotriose in the cytosol. Maltodextrin glucosidase (maltotetraose) (EC 3.2.1.1), encoded by 580050.13.peg.1586. MetaNetX MNXR94228.
- H2O + maltotriose -> D-glucose + Maltose in the cytosol. Maltodextrin Glucosidase (Maltotriose) (EC 3.2.1.20), encoded by 580050.13.peg.1586. MetaNetX MNXR101619.
- H2O + Maltose -> 2 D-glucose in the cytosol. Alpha-Glucosidase (EC 3.2.1.20), encoded by 580050.13.peg.1586 or 580050.13.peg.1571. KEGG R00028; MetaNetX MNXR101350.
- Acetyl-CoA + Maltose <-> Acetyl-maltose + CoA in the cytosol. maltose O-acetyltransferase (EC 2.3.1.79), encoded by 580050.13.peg.1138. MetaNetX MNXR3392.

Genes: 580050.13.peg.385, 580050.13.peg.1565, 580050.13.peg.152, 580050.13.peg.45, 580050.13.peg.1586, 580050.13.peg.74, 580050.13.peg.1571, 580050.13.peg.1138, 580050.13.peg.1564